Pathway: Carbon metabolism - Brachyspira intermedia
KEGG pathway bip01200
Organism: Brachyspira intermedia (Prokaryotes > Bacteria > Spirochaetota > Brachyspira)
Projected from a reference pathway through KEGG orthologs, so not all of it need apply to this organism.
Class: Pathway map

Glycolysis (Embden-Meyerhof pathway), glucose => pyruvate (module M00001, complete in this genome)
1) alpha-D-Glucose => alpha-D-Glucose 6-phosphate. ATP + alpha-D-Glucose <=> ADP + alpha-D-Glucose 6-phosphate (R01786, EC 2.7.1.2). Catalysed by glucokinase: Bint_1393.
2) alpha-D-Glucose 6-phosphate <=> D-Fructose 6-phosphate (R13199, EC 5.3.1.9). Catalysed by glucose-6-phosphate isomerase: pgi (Bint_2162).
3) D-Fructose 6-phosphate => D-Fructose 1,6-bisphosphate. ATP + D-Fructose 6-phosphate <=> ADP + D-Fructose 1,6-bisphosphate (R00756, EC 2.7.1.11). Catalysed by 6-phosphofructokinase 1: pfkA (Bint_0684).
4) D-Fructose 1,6-bisphosphate <=> Glycerone phosphate + D-Glyceraldehyde 3-phosphate (R01068, EC 4.1.2.13). Catalysed by fructose-bisphosphate aldolase, class II: Bint_1785.
5) Glycerone phosphate <=> D-Glyceraldehyde 3-phosphate. D-Glyceraldehyde 3-phosphate <=> Glycerone phosphate (R01015, EC 5.3.1.1). Catalysed by triosephosphate isomerase (TIM): tpiA (Bint_0610).
6) D-Glyceraldehyde 3-phosphate <=> 3-Phospho-D-glyceroyl phosphate. D-Glyceraldehyde 3-phosphate + Orthophosphate + NAD+ <=> 3-Phospho-D-glyceroyl phosphate + NADH + H+ (R01061, EC 1.2.1.12). Catalysed by glyceraldehyde 3-phosphate dehydrogenase (phosphorylating): Bint_2868.
7) 3-Phospho-D-glyceroyl phosphate <=> 3-Phospho-D-glycerate. ATP + 3-Phospho-D-glycerate <=> ADP + 3-Phospho-D-glyceroyl phosphate (R01512, EC 2.7.2.3). Catalysed by phosphoglycerate kinase: pgk (Bint_2869).
8) 3-Phospho-D-glycerate <=> 2-Phospho-D-glycerate. 2-Phospho-D-glycerate <=> 3-Phospho-D-glycerate (R01518, EC 5.4.2.11). Catalysed by 2,3-bisphosphoglycerate-dependent phosphoglycerate mutase: Bint_2822.
9) 2-Phospho-D-glycerate <=> Phosphoenolpyruvate. 2-Phospho-D-glycerate <=> Phosphoenolpyruvate + H2O (R00658, EC 4.2.1.11). Catalysed by enolase 1/2/3: eno (Bint_2816).
10) Phosphoenolpyruvate => Pyruvate. ATP + Pyruvate <=> ADP + Phosphoenolpyruvate (R00200, EC 2.7.1.40). Catalysed by pyruvate kinase: pyk (Bint_0901).

Pentose phosphate pathway, non-oxidative phase, fructose-6P => ribose-5P (module M00007, complete in this genome)
1) D-Fructose 6-phosphate + D-Glyceraldehyde 3-phosphate <=> D-Erythrose 4-phosphate + D-Xylulose 5-phosphate (R01067, EC 2.2.1.1). Catalysed by transketolase: tkt' (Bint_1908), tkt (Bint_1909).
2) D-Erythrose 4-phosphate + D-Fructose 6-phosphate <=> Sedoheptulose 7-phosphate + D-Glyceraldehyde 3-phosphate. Sedoheptulose 7-phosphate + D-Glyceraldehyde 3-phosphate <=> D-Erythrose 4-phosphate + D-Fructose 6-phosphate (R08575, EC 2.2.1.2). Catalysed by transaldolase: Bint_2736.
3) Sedoheptulose 7-phosphate + D-Glyceraldehyde 3-phosphate <=> D-Ribose 5-phosphate + D-Xylulose 5-phosphate (R01641, EC 2.2.1.1). Catalysed by transketolase: tkt', tkt.
4) D-Xylulose 5-phosphate <=> D-Ribulose 5-phosphate. D-Ribulose 5-phosphate <=> D-Xylulose 5-phosphate (R01529, EC 5.1.3.1). Catalysed by ribulose-phosphate 3-epimerase: rpe (Bint_0890).
5) D-Ribulose 5-phosphate <=> D-Ribose 5-phosphate. D-Ribose 5-phosphate <=> D-Ribulose 5-phosphate (R01056, EC 5.3.1.6). Catalysed by ribose 5-phosphate isomerase B: rplB (Bint_2069).

Citrate cycle, first carbon oxidation, oxaloacetate => 2-oxoglutarate (module M00010, complete in this genome)
1) Oxaloacetate + Acetyl-CoA <=> Citrate. Citrate + CoA <=> Acetyl-CoA + H2O + Oxaloacetate (R00351, EC 2.3.3.1, 2.3.3.5). Catalysed by citrate synthase: Bint_1256.
2) Citrate => Isocitrate. Citrate <=> cis-Aconitate + H2O (R01325, EC 4.2.1.3). Catalysed by aconitate hydratase: Bint_1258. Then: Isocitrate <=> cis-Aconitate + H2O (R01900, EC 4.2.1.3). Catalysed by aconitate hydratase: Bint_1258. Alternatively: Citrate <=> Isocitrate (R01324, EC 4.2.1.3). Catalysed by aconitate hydratase: Bint_1258.
3) Isocitrate => 2-Oxoglutarate. Isocitrate + NADP+ <=> Oxalosuccinate + NADPH + H+ (R01899, EC 1.1.1.42). Catalysed by isocitrate dehydrogenase: Bint_1257. Then: Oxalosuccinate <=> 2-Oxoglutarate + CO2 (R00268, EC 1.1.1.42). Catalysed by isocitrate dehydrogenase: Bint_1257. Alternatively: Isocitrate + NADP+ <=> 2-Oxoglutarate + CO2 + NADPH + H+ (R00267, EC 1.1.1.42). Catalysed by isocitrate dehydrogenase: Bint_1257.

Cysteine biosynthesis, serine => cysteine (module M00021, complete in this genome)
1) L-Serine => O-Acetyl-L-serine. L-Serine + Acetyl-CoA <=> O-Acetyl-L-serine + CoA (R00586, EC 2.3.1.30). Catalysed by serine O-acetyltransferase: Bint_1391.
2) O-Acetyl-L-serine + Hydrogen sulfide => L-Cysteine. O-Acetyl-L-serine + Hydrogen sulfide <=> L-Cysteine + Acetate (R00897, EC 2.5.1.47). Catalysed by cysteine synthase: cysK (Bint_1390).

Phosphate acetyltransferase-acetate kinase pathway, acetyl-CoA => acetate (module M00579, complete in this genome)
1) Acetyl-CoA <=> Acetyl phosphate. Acetyl-CoA + Orthophosphate <=> CoA + Acetyl phosphate (R00230, EC 2.3.1.8). Catalysed by phosphate acetyltransferase: Bint_1300.
2) Acetyl phosphate <=> Acetate. ATP + Acetate <=> ADP + Acetyl phosphate (R00315, EC 2.7.2.1). Catalysed by acetate kinase: ackA (Bint_1716).

CAM (Crassulacean acid metabolism), light (module M00169, complete in this genome)
1) (S)-Malate <=> Pyruvate + CO2. (S)-Malate + NADP+ <=> Pyruvate + CO2 + NADPH + H+ (R00216, EC 1.1.1.40). Catalysed by malate dehydrogenase (oxaloacetate-decarboxylating)(NADP+): mdh (Bint_0230).
2) Pyruvate => Phosphoenolpyruvate. ATP + Pyruvate + Orthophosphate <=> AMP + Phosphoenolpyruvate + Diphosphate (R00206, EC 2.7.9.1). Catalysed by pyruvate, orthophosphate dikinase: ppsA2 (Bint_0666).

Semi-phosphorylative Entner-Doudoroff pathway, gluconate => glycerate-3P (module M00308, partly present)
1) D-Gluconic acid => 2-Dehydro-3-deoxy-D-gluconate. Reaction R01538. No gene is listed for this step.
2) 2-Dehydro-3-deoxy-D-gluconate => 2-Dehydro-3-deoxy-6-phospho-D-gluconate. ATP + 2-Dehydro-3-deoxy-D-gluconate <=> ADP + 2-Dehydro-3-deoxy-6-phospho-D-gluconate (R01541, EC 2.7.1.45). Catalysed by 2-dehydro-3-deoxygluconokinase: kdgK (Bint_1392).
3) 2-Dehydro-3-deoxy-6-phospho-D-gluconate <=> D-Glyceraldehyde 3-phosphate + Pyruvate (R05605, EC 4.1.2.14). Catalysed by 2-dehydro-3-deoxyphosphogluconate aldolase / (4S)-4-hydroxy-2-oxoglutarate aldolase: eda (Bint_2443).
4) D-Glyceraldehyde 3-phosphate <=> 3-Phospho-D-glyceroyl phosphate. Reaction R01061 (Bint_2868), as in step 6 of module M00001.
5) 3-Phospho-D-glyceroyl phosphate <=> 3-Phospho-D-glycerate. Reaction R01512 (pgk), as in step 7 of module M00001.

Serine biosynthesis, glycerate-3P => serine (module M00020, partly present)
1) 3-Phospho-D-glycerate => 3-Phosphonooxypyruvate. 3-Phospho-D-glycerate + NAD+ <=> 3-Phosphonooxypyruvate + NADH + H+ (R01513, EC 1.1.1.95). Catalysed by D-3-phosphoglycerate dehydrogenase / 2-oxoglutarate reductase: serA (Bint_1254).
2) 3-Phosphonooxypyruvate => O-Phospho-L-serine. Reaction R04173. No gene is listed for this step.
3) O-Phospho-L-serine => L-Serine. O-Phospho-L-serine + H2O <=> L-Serine + Orthophosphate (R00582, EC 3.1.3.3). Catalysed by phosphoserine phosphatase: serB (Bint_1255).

Further reactions
  Fumarate <=> (S)-Malate. (S)-Malate <=> Fumarate + H2O (R01082, EC 4.2.1.2). Catalysed by fumarate hydratase subunit alpha: fumA (Bint_0394); fumarate hydratase subunit beta: Bint_0395.
  Crotonoyl-CoA <=> (S)-3-Hydroxybutanoyl-CoA. (S)-3-Hydroxybutanoyl-CoA <=> Crotonoyl-CoA + H2O (R03026, EC 4.2.1.150). Catalysed by short-chain-enoyl-CoA hydratase: crt (Bint_1890).
  Acetoacetyl-CoA <=> Acetyl-CoA. 2 Acetyl-CoA <=> CoA + Acetoacetyl-CoA (R00238, EC 2.3.1.9). Catalysed by acetyl-CoA C-acetyltransferase: Bint_1891, Bint_2876.
  Acetyl-CoA <=> Pyruvate. 2 Reduced ferredoxin + Acetyl-CoA + CO2 + 2 H+ <=> 2 Oxidized ferredoxin + Pyruvate + CoA (R01196, EC 1.2.7.1, 1.2.7.11). Catalysed by pyruvate ferredoxin oxidoreductase alpha subunit: porA (Bint_2763); pyruvate ferredoxin oxidoreductase gamma subunit: porG (Bint_2764); 2-oxoglutarate/2-oxoacid ferredoxin oxidoreductase subunit alpha: porA6 (Bint_2758); 2-oxoglutarate/2-oxoacid ferredoxin oxidoreductase subunit beta: Bint_2757.
  (R)-3-Hydroxybutanoyl-CoA <=> Crotonoyl-CoA. (R)-3-Hydroxybutanoyl-CoA <=> Crotonoyl-CoA + H2O (R03027, EC 4.2.1.55). Catalysed by 3-hydroxybutyryl-CoA dehydratase: Bint_2793.
  D-Erythrose 4-phosphate + Glycerone phosphate => Sedoheptulose 1,7-bisphosphate. Sedoheptulose 1,7-bisphosphate <=> Glycerone phosphate + D-Erythrose 4-phosphate (R01829, EC 4.1.2.13). Catalysed by fructose-bisphosphate aldolase, class II: Bint_1785.
  Pyruvate => Oxaloacetate. ATP + Pyruvate + HCO3- <=> ADP + Orthophosphate + Oxaloacetate (R00344, EC 6.4.1.1). Catalysed by pyruvate carboxylase subunit B: Bint_1368.
  Succinyl-CoA <=> 2-Oxoglutarate. 2 Reduced ferredoxin + Succinyl-CoA + CO2 + 2 H+ <=> 2 Oxidized ferredoxin + 2-Oxoglutarate + CoA (R01197, EC 1.2.7.11, 1.2.7.3). Catalysed by 2-oxoglutarate/2-oxoacid ferredoxin oxidoreductase subunit alpha: porA6; 2-oxoglutarate/2-oxoacid ferredoxin oxidoreductase subunit beta: Bint_2757; 2-oxoglutarate ferredoxin oxidoreductase subunit delta: Bint_2759; 2-oxoglutarate ferredoxin oxidoreductase subunit gamma: Bint_2756.
  Hydrogen peroxide => Oxygen. 2 Hydrogen peroxide <=> Oxygen + 2 H2O (R00009, EC 1.11.1.6). Catalysed by catalase: katA (Bint_0941).
  Glycine => L-Serine. 5,10-Methylenetetrahydrofolate + Glycine + H2O <=> Tetrahydrofolate + L-Serine (R00945, EC 2.1.2.1). Catalysed by glycine hydroxymethyltransferase: glyA (Bint_2291).
  Hydroxypyruvate => D-Glycerate. D-Glycerate + NAD+ <=> Hydroxypyruvate + NADH + H+ (R01388, EC 1.1.1.29). Catalysed by glycerate dehydrogenase: Bint_2631.
  Formate + Tetrahydrofolate => 10-Formyltetrahydrofolate. Tetrahydrofolate + Formate + ATP <=> ADP + Orthophosphate + 10-Formyltetrahydrofolate (R00943, EC 6.3.4.3). Catalysed by formate--tetrahydrofolate ligase: fhs (Bint_2283).
  10-Formyltetrahydrofolate => 5,10-Methenyltetrahydrofolate. 5,10-Methenyltetrahydrofolate + H2O <=> 10-Formyltetrahydrofolate + H+ (R01655, EC 3.5.4.9). Catalysed by methylenetetrahydrofolate dehydrogenase (NADP+) / methenyltetrahydrofolate cyclohydrolase: folD (Bint_0024).
  5,10-Methenyltetrahydrofolate => 5,10-Methylenetetrahydrofolate. 5,10-Methylenetetrahydrofolate + NADP+ <=> 5,10-Methenyltetrahydrofolate + NADPH (R01220, EC 1.5.1.5). Catalysed by methylenetetrahydrofolate dehydrogenase (NADP+) / methenyltetrahydrofolate cyclohydrolase: folD.
  Fumarate <=> Succinate. Fumarate + Coenzyme M + Coenzyme B <=> Succinate + Coenzyme M 7-mercaptoheptanoylthreonine-phosphate heterodisulfide (R10660, EC 1.3.4.1). Catalysed by fumarate reductase (CoM/CoB) subunit A: Bint_2001.
  Propanoyl-CoA => Propenoyl-CoA. Electron-transferring flavoprotein + Propanoyl-CoA <=> Reduced electron-transferring flavoprotein + Propenoyl-CoA (R04432, EC 1.3.8.1). Catalysed by butyryl-CoA dehydrogenase: acaD (Bint_2792).
  D-Ribose 5-phosphate <=> 5-Phospho-alpha-D-ribose 1-diphosphate. ATP + D-Ribose 5-phosphate <=> AMP + 5-Phospho-alpha-D-ribose 1-diphosphate (R01049, EC 2.7.6.1). Catalysed by ribose-phosphate pyrophosphokinase: Bint_0719.
  (Z)-But-2-ene-1,2,3-tricarboxylate <=> (2S,3R)-3-Hydroxybutane-1,2,3-tricarboxylate. (2S,3R)-3-Hydroxybutane-1,2,3-tricarboxylate <=> (Z)-But-2-ene-1,2,3-tricarboxylate + H2O (R04425, EC 4.2.1.99). Catalysed by aconitate hydratase A / 2-methylisocitrate dehydratase: Bint_1258.
  Crotonoyl-CoA => Butanoyl-CoA. Butanoyl-CoA + NAD+ <=> Crotonoyl-CoA + NADH + H+ (R01171, EC 1.3.1.44). Catalysed by enoyl-[acyl-carrier protein] reductase / trans-2-enoyl-CoA reductase (NAD+): Bint_2694.
  Butanoyl-CoA => Crotonoyl-CoA. Butanoyl-CoA + FAD <=> FADH2 + Crotonoyl-CoA (R01175, EC 1.3.8.1). Catalysed by butyryl-CoA dehydrogenase: acaD.
  (S)-3-Hydroxybutanoyl-CoA <=> Acetoacetyl-CoA. (S)-3-Hydroxybutanoyl-CoA + NADP+ <=> Acetoacetyl-CoA + NADPH + H+ (R01976, EC 1.1.1.157). Catalysed by 3-hydroxybutyryl-CoA dehydrogenase: Bint_1889.
  alpha-D-Glucose 6-phosphate <=> beta-D-Fructose 6-phosphate (R02740, EC 5.3.1.9). Catalysed by glucose-6-phosphate isomerase: pgi.
  L-Serine => Ammonia + Pyruvate. L-Serine <=> Pyruvate + Ammonia (R00220, EC 4.3.1.17). Catalysed by L-serine dehydratase: sdaA (Bint_2406), sdaB (Bint_2407).
  Ammonia => Carbamoyl phosphate. ATP + Ammonia + HCO3- <=> ADP + Carbamoyl phosphate + H2O (R00150, EC 2.7.2.2). Catalysed by carbamate kinase: arcC (Bint_1938).

Modules complete in this genome
  Cysteine biosynthesis, serine => cysteine (M00021)
  Citrate cycle, first carbon oxidation, oxaloacetate => 2-oxoglutarate (M00010)
  Glycolysis, core module involving three-carbon compounds (M00002)
  PRPP biosynthesis, ribose-5P => PRPP (M00005)
  Glycolysis (Embden-Meyerhof pathway), glucose => pyruvate (M00001)
  Pentose phosphate pathway, non-oxidative phase, fructose-6P => ribose-5P (M00007)
  Phosphate acetyltransferase-acetate kinase pathway, acetyl-CoA => acetate (M00579)
  CAM (Crassulacean acid metabolism), light (M00169)
